1 2 Propanediol Catabolism in an organism or community that the file does not name
Subsystem of P2_F11 (Mvgnu/glyclact), a genome-scale metabolic model of an organism or community that the file does not name. It holds 3 reactions and 9 genes.
The model file names no subsystems; reactions are grouped by the subsystem or pathway that their identifiers have in BiGG, VMH, KEGG or MetaCyc, so a group may be only a fragment of its pathway.

reaction | equation | compartment | EC | gene rule | PMID
R Propane 1 2 diol dehydratase | (R)-Propane-1,2-diol -> H2O + Propanal | cytosol | - | PLHLHKII_02798 and PLHLHKII_02799 and PLHLHKII_02800 and PLHLHKII_02801 and PLHLHKII_02802 | -
Alcohol dehydrogenase Propanal | H+ + NADH + Propanal <-> NAD+ + 1-Propanol | cytosol | 1.1.1.1, 1.1.1.2, 1.1.1.202, 1.1.1.21, 1.1.1.51 | PLHLHKII_02486 or PLHLHKII_02810 or PLHLHKII_04191 | -
Methylmalonate-semialdehyde dehydrogenase (propanol) | CoA + NAD+ + Propanal -> H+ + NADH + Propanoyl-CoA | cytosol | 1.2.1.87 | PLHLHKII_02809 | -

Genes: PLHLHKII_02798, PLHLHKII_02799, PLHLHKII_02800, PLHLHKII_02801, PLHLHKII_02802, PLHLHKII_02486, PLHLHKII_02810, PLHLHKII_04191, PLHLHKII_02809